Lactobacillus sp. ASF360 (Tjmoutinho/Lactobacillus), a genome-scale metabolic model of Lactobacillus sp. ASF360: subsystems with one or two reactions
The model file names no subsystems; reactions are grouped by the subsystem or pathway that their identifiers have in BiGG, VMH, KEGG or MetaCyc, so a group may be only a fragment of its pathway.

Limonene and pinene degradation
1. trans-2-Methyl-5-isopropylhexa-2,5-dienal dehydrogenase, EC 1.2.1.-
   H2O + NAD + trans-2-Methyl-5-isopropylhexa-2,5-dienal <-> NADH + 2 H+ + trans-2-Methyl-5-isopropylhexa-2,5-dienoic acid  (cytosol)
   Genes: 97137_._3_._peg_._784
2. cis-2-Methyl-5-isopropylhexa-2,5-dienal dehydrogenase, EC 1.2.1.-
   H2O + NAD + cis-2-Methyl-5-isopropylhexa-2,5-dienal <-> NADH + 2 H+ + cis-2-Methyl-5-isopropylhexa-2,5-dienoic acid  (cytosol)
   Genes: 97137_._3_._peg_._784

Methane metabolism
1. ATP:D-fructose-6-phosphate 1-phosphotransferase, EC 2.7.1.11
   ATP + D-fructose-6-phosphate <-> ADP + H+ + D-fructose-1,6-bisphosphate  (cytosol)
   Genes: 97137_._3_._peg_._745 or (97137_._3_._peg_._278 or 97137_._3_._peg_._279)
2. D-fructose-1,6-bisphosphate D-glyceraldehyde-3-phosphate-lyase (glycerone-phosphate-forming), EC 4.1.2.13
   D-fructose-1,6-bisphosphate <-> Glycerone-phosphate + Glyceraldehyde3-phosphate  (cytosol)
   Genes: 97137_._3_._peg_._1544

(aminomethyl)phosphonate degradation
1. diphosphate phosphohydrolase, EC 3.6.1.1
   H2O + PPi -> 2 Phosphate + H+  (cytosol)
   Genes: 97137_._3_._peg_._711

Vitamin B6 metabolism
1. D-erythrose 4-phosphate:NAD+ oxidoreductase, EC 1.2.1.72
   H2O + NAD + D-Erythrose4-phosphate -> NADH + 2 H+ + 4-Phosphoerythronate  (cytosol)
   Genes: 97137_._3_._peg_._1001
2. Pyridoxal 5-phosphate synthase
   L-Glutamine + Glyceraldehyde3-phosphate + D-Ribulose5-phosphate -> 3 H2O + Phosphate + Pyridoxal phosphate + L-Glutamate + H+  (cytosol)

beta-Alanine metabolism
1. N-Acetyl-beta-alanine amidohydrolase, EC 3.5.1.21
   H2O + N-Acetyl-beta-alanine <-> Acetate + beta-Alanine  (cytosol)
   Genes: 97137_._3_._peg_._116

Taurine and hypotaurine metabolism
1. ATP:acetate phosphotransferase, EC 2.7.2.1, 2.7.2.15
   ATP + Acetate <-> ADP + Acetylphosphate  (cytosol)
   Genes: 97137_._3_._peg_._952
2. acetyl-CoA:phosphate acetyltransferase, EC 2.3.1.8
   Phosphate + Acetyl-CoA <-> CoA + Acetylphosphate  (cytosol)
   Genes: 97137_._3_._peg_._994

pyruvate fermentation to opines
1. N-(D-1-carboxyethyl)-beta-alanine:NAD+ oxidoreductase (beta-alanine-forming), EC 1.5.1.26
   H2O + NAD + beta-Alanopine <-> NADH + Pyruvate + H+ + beta-Alanine  (cytosol)
   Genes: 97137_._3_._peg_._1028

Phenylalanine metabolism
1. acetaldehyde:NAD+ oxidoreductase (CoA-acetylating), EC 1.2.1.10
   NAD + CoA + Acetaldehyde <-> NADH + Acetyl-CoA + H+  (cytosol)
   Genes: 97137_._3_._peg_._321
2. L-phenylalanine carboxy-lyase (phenylethylamine-forming), EC 4.1.1.28, 4.1.1.53
   L-Phenylalanine + H+ -> CO2 + Phenethylamine  (cytosol)
   Genes: 97137_._3_._peg_._1663

Fatty Acid Degradation
1. Acetyl-CoA:acetyl-CoA C-acetyltransferase, EC 2.3.1.9
   2 Acetyl-CoA <-> CoA + Acetoacetyl-CoA  (cytosol)
   Genes: 97137_._3_._peg_._1553 or 97137_._3_._peg_._1553
2. primary_alcohol:NAD+ oxidoreductase, EC 1.1.1.1, 1.1.1.71
   NAD + 1-Alcohol <-> NADH + H+ + RCHO  (cytosol)
   Genes: 97137_._3_._peg_._1622 or 97137_._3_._peg_._321 or 97137_._3_._peg_._777

L-proline biosynthesis II (from arginine)
1. L-Citrulline N5-carbamoyldihydrolase, EC 3.5.1.20
   H2O + 2 H+ + Citrulline <-> CO2 + NH3 + Ornithine  (cytosol)
   Genes: 97137_._3_._peg_._1035 or 97137_._3_._peg_._547

poly(ribitol phosphate) wall teichoic acid biosynthesis I (B. subtilis)
1. UDP-N-acetyl-D-mannosamine:N-acetyl-beta-D-glucosaminyldiphosphoundecaprenol beta-1,4-N-acetylmannosaminyltransferase, EC 2.4.1.187
   UDP-N-acetyl-D-mannosamine + Undecaprenyl diphospho N-acetyl-glucosamine <-> UDP + N-Acetyl-beta-D-mannosaminyl-1,4-N-acetyl-D- glucosaminyldiphosphoundecaprenol  (cytosol)
   Genes: 97137_._3_._peg_._353

Steroid biosynthesis
1. rxn07312, EC 2.1.1.41
   S-Adenosyl-L-methionine + Cycloartenol <-> S-Adenosyl-homocysteine + H+ + 24-Methylenecycloartanol  (cytosol)
   Genes: 97137_._3_._peg_._1029
2. S-Adenosyl-L-methionine:zymosterol C-methyltransferase, EC 2.1.1.41
   S-Adenosyl-L-methionine + Zymosterol <-> S-Adenosyl-homocysteine + H+ + Fecosterol  (cytosol)
   Genes: 97137_._3_._peg_._1029

fructan biosynthesis
1. sucrose:sucrose 1'-beta-D-fructosyltransferase, EC 2.4.1.99
   2 Sucrose <-> D-Glucose + 1F-beta-D-Fructosylsucrose  (cytosol)
   Genes: 97137_._3_._peg_._355

glycerol degradation I
1. glycerol transport in/out via diffusion reversible
   Glycerol [cytosol] <-> Glycerol [extracellular]
   Genes: 97137_._3_._peg_._1145

citrate lyase activation
1. ATP:3'-dephospho-CoA 5-triphosphoribosyltransferase, EC 2.4.2.52, 2.7.8.25
   ATP + Dephospho-CoA <-> Adenine + 2'-(5''-triphosphoribosyl)-3'-dephospho-CoA  (cytosol)
   Genes: 97137_._3_._peg_._933

Clavulanic acid biosynthesis
1. rxn03762, EC 2.5.1.66
   L-Arginine + Glyceraldehyde3-phosphate <-> Phosphate + H+ + L-N2-(2-Carboxyethyl)arginine  (cytosol)
   Genes: 97137_._3_._peg_._1390

Riboflavin metabolism
1. ATP:riboflavin 5'-phosphotransferase, EC 2.7.1.26
   ATP + Riboflavin <-> ADP + FMN + H+  (cytosol)
   Genes: 97137_._3_._peg_._846 and 97137_._3_._peg_._846
2. ATP:FMN adenylyltransferase, EC 2.7.7.2
   ATP + FMN -> PPi + FAD  (cytosol)
   Genes: 97137_._3_._peg_._846 and 97137_._3_._peg_._846

Carbon fixation in photosynthetic organisms
1. Sedoheptulose 1,7-bisphosphate D-glyceraldehyde-3-phosphate-lyase, EC 4.1.2.-, 4.1.2.13
   Sedoheptulose 1,7-bisphosphate <-> Glycerone-phosphate + D-Erythrose4-phosphate  (cytosol)
   Genes: 97137_._3_._peg_._1544
2. D-fructose-6-phosphate D-erythrose-4-phosphate-lyase (adding phosphate; acetyl-phosphate-forming), EC 4.1.2.22
   Phosphate + D-fructose-6-phosphate -> H2O + Acetylphosphate + D-Erythrose4-phosphate  (cytosol)
   Genes: 97137_._3_._peg_._1089

Synthesis and degradation of ketone bodies
1. acetyl-CoA:acetoacetyl-CoA C-acetyltransferase (thioester-hydrolysing, carboxymethyl-forming), EC 2.3.3.10, 4.1.3.5
   H2O + Acetyl-CoA + Acetoacetyl-CoA -> CoA + H+ + HMG-CoA  (cytosol)
   Genes: 97137_._3_._peg_._1551

1,3-propanediol biosynthesis (engineered)
1. D-glucose transport in via proton symport
   D-Glucose [extracellular] + H+ [extracellular] <-> D-Glucose [cytosol] + H+ [cytosol]
   Genes: 97137_._3_._peg_._988

Ether lipid metabolism
1. rxn07261, EC 2.7.8.1
   CMP + 2 H+ + Plasmenylethanolamine <-> CDPethanolamine + 1-Alkenyl-2-acylglycerol  (cytosol)
   Genes: 97137_._3_._peg_._833
2. CDPethanolamine:1-alkyl-2-acylglycerol ethanolaminephosphotransferase, EC 2.7.8.1
   CDPethanolamine + 1-Alkyl-2-acylglycerol <-> CMP + 2 H+ + 1-Alkyl-2-acylglycerophosphoethanolamine  (cytosol)
   Genes: 97137_._3_._peg_._833

succinoglycan biosynthesis
1. UDP galactose:undecaprenyl-phosphate galactose phosphotransferase, EC 2.7.8.6
   UDP-galactose + Undecaprenylphosphate <-> UMP + alpha-D-Galactosyl-diphosphoundecaprenol  (cytosol)
   Genes: 97137_._3_._peg_._498

Polycyclic aromatic hydrocarbon degradation
1. rxn03921, EC 1.2.1.-
   H2O + NAD + 1-Hydroxy-2-naphthaldehyde <-> NADH + 2 H+ + 1-Hydroxy-2-naphthoate  (cytosol)
   Genes: 97137_._3_._peg_._784
2. 2-formylbenzoate:NAD+ oxidoreductase, EC 1.2.1.78
   H2O + NAD + o-Formylbenzoic acid <-> NADH + 2 H+ + Phthalate  (cytosol)
   Genes: 97137_._3_._peg_._784

Lysine degradation
1. 6-Amino-2-oxohexanoate cyclation
   2-Oxo-6-aminocaproate -> H2O + H+ + delta1-Piperideine-2-carboxylate  (cytosol)

Flavone and flavonol biosynthesis
1. S-Adenosyl-L-methionine:5,7,4'-trihydroxyflavone 4'-O-methyltransferase, EC 2.1.1.75
   S-Adenosyl-L-methionine + Apigenin <-> S-Adenosyl-homocysteine + H+ + Acacetin  (cytosol)
   Genes: 97137_._3_._peg_._866

Butanoate metabolism
1. (R)-Acetoin racemase, EC 5.1.2.4
   ACTN <-> (S)-Acetoin  (cytosol)
   Genes: 97137_._3_._peg_._1610

Streptomycin biosynthesis
1. ATP:streptomycin 6-phosphotransferase, EC 2.7.1.72
   ATP + Streptomycin <-> ADP + Streptomycin 6-phosphate  (cytosol)
   Genes: 97137_._3_._peg_._278 or 97137_._3_._peg_._279

rubber biosynthesis
1. Farnesyl diphosphate:Isopentenyl diphosphate farnesyl cistransferase, EC 2.5.1.-
   Isopentenyldiphosphate + Farnesyldiphosphate -> PPi + H+ + trans,trans,cis-Geranylgeranyl diphosphate  (cytosol)
   Genes: 97137_._3_._peg_._858

Nitrogen metabolism
1. nitrite:NADP+ oxidoreductase, EC 1.7.1.2, 1.7.1.3
   H2O + NADP + Nitrite <-> NADPH + H+ + Nitrate  (cytosol)
   Genes: 97137_._3_._peg_._377

sophoraflavanone G biosynthesis
1. dimethylallyl-diphosphate:leachianone-G 2''-dimethylallyltransferase, EC 2.5.1.71
   DMAPP + Leachianone G <-> PPi + H+ + Sophoraflavanone G  (cytosol)
   Genes: 97137_._3_._peg_._1483

glycerol degradation V
1. Phosphoenolpyruvate:glycerone phosphotransferase, EC 2.7.1.121
   Phosphoenolpyruvate + Glycerone <-> Pyruvate + Glycerone-phosphate  (cytosol)
   Genes: 97137_._3_._peg_._1690 or 97137_._3_._peg_._1690 or 97137_._3_._peg_._1689 or 97137_._3_._peg_._1688

heterolactic fermentation
1. rxn11040, EC 1.1.1.343, 1.1.1.44
   NAD + 6-Phospho-D-gluconate <-> NADH + CO2 + D-Ribulose5-phosphate  (cytosol)
   Genes: 97137_._3_._peg_._251 or 97137_._3_._peg_._252

ATP biosynthesis
1. F(1)-ATPase, EC 3.6.3.14, 7.1.2.2
   ADP [cytosol] + Phosphate [cytosol] + 4 H+ [extracellular] <-> H2O [cytosol] + ATP [cytosol] + 3 H+ [cytosol]
   Genes: 97137_._3_._peg_._925 and 97137_._3_._peg_._926 and 97137_._3_._peg_._927 and 97137_._3_._peg_._928 and 97137_._3_._peg_._929

D-Alanine metabolism
1. alanine racemase, EC 5.1.1.1
   L-Alanine <-> D-Alanine  (cytosol)
   Genes: 97137_._3_._peg_._1341 or 97137_._3_._peg_._446
2. D-AlanineD-Alanine ligase (ADP-forming), EC 6.3.2.4
   ATP + 2 D-Alanine -> ADP + Phosphate + H+ + Ala-Ala  (cytosol)

Citrate cycle (TCA cycle)
1. (S)-malate hydro-lyase (fumarate-forming), EC 4.2.1.2
   L-Malate <-> H2O + Fumarate  (cytosol)
   Genes: 97137_._3_._peg_._1020

Lipopolysaccharide biosynthesis
1. CTP:3-deoxy-D-manno-octulosonate cytidylyltransferase, EC 2.7.7.38
   CTP + KDO -> PPi + H+ + CMP-KDO  (cytosol)
   Genes: 97137_._3_._peg_._857

superpathway of methylglyoxal degradation
1. D-lactate dehydrogenase, EC 1.1.-.-, 1.1.2.4, 1.1.5.-
   D-Lactate + Ubiquinone-8 -> Pyruvate + Ubiquinol-8  (cytosol)
   Genes: 97137_._3_._peg_._197

aerobic respiration I (cytochrome c)
1. dihydronicotinamide adenine dinucleotide-coenzyme Q reductase, EC 1.6.5.2, 1.6.5.3, 1.6.5.9
   NADH + H+ + Ubiquinone-8 -> NAD + Ubiquinol-8  (cytosol)
   Genes: 97137_._3_._peg_._473

dibenzothiophene desulfurization
1. 2'-hydroxybiphenyl-2-sulfinate sulfohydrolase, EC 3.13.1.3
   H2O + 2'-Hydroxybiphenyl-2-sulfinate <-> Sulfite + 2-Biphenylol  (cytosol)
   Genes: 97137_._3_._peg_._390

lactose degradation II
1. 3-Ketolactose galactohydrolase, EC 3.2.1.23
   H2O + 3-Ketolactose <-> beta-D-Glucose + 3-Keto-beta-D-galactose  (cytosol)
   Genes: 97137_._3_._peg_._1032

Carotenoid biosynthesis
1. violaxanthin-neoxanthin isomerase (epoxide-opening), EC 5.3.99.9
   Violaxanthin <-> Neoxanthin  (cytosol)
   Genes: 97137_._3_._peg_._1270 or 97137_._3_._peg_._9
2. violaxanthin-neoxanthin isomerase (epoxide-opening), EC 5.3.99.9
   9'-cis-Neoxanthin <-> 9-cis-Violaxanthin  (cytosol)
   Genes: 97137_._3_._peg_._1270 or 97137_._3_._peg_._9

Cyanoamino acid metabolism
1. (Z)-phenylacetaldehyde-oxime hydro-lyase, EC 4.99.1.7
   (Z)-Phenylacetaldehyde oxime <-> H2O + Benzyl cyanide  (cytosol)
   Genes: 97137_._3_._peg_._1341

Valine, leucine and isoleucine degradation
1. acetyl-CoA:propanoyl-CoA 2-C-acetyltransferase, EC 2.3.1.16, 2.3.1.9
   Acetyl-CoA + Propionyl-CoA <-> CoA + 2-Methylacetoacetyl-CoA  (cytosol)
   Genes: 97137_._3_._peg_._1553
2. L-leucine:NAD+ oxidoreductase(deaminating), EC 1.4.1.9
   H2O + NAD + L-Leucine -> NADH + NH3 + H+ + 4MOP  (cytosol)

Metabolism of xenobiotics by cytochrome P450
1. Trichloroethanol:NAD+ oxidoreductase, EC 1.1.1.1
   NADH + H+ + Chloral hydrate <-> H2O + NAD + Trichloroethanol  (cytosol)
   Genes: 97137_._3_._peg_._1622 or 97137_._3_._peg_._321 or 97137_._3_._peg_._777

Glycerolipid metabolism
1. ATP:glycerol 3-phosphotransferase, EC 2.7.1.30
   ATP + Glycerol <-> ADP + H+ + Glycerol-3-phosphate  (cytosol)
   Genes: 97137_._3_._peg_._387
2. Glycerol:NAD+ oxidoreductase, EC 1.1.1.-, 1.1.1.1, 1.1.1.21
   NAD + Glycerol <-> NADH + H+ + D-Glyceraldehyde  (cytosol)
   Genes: 97137_._3_._peg_._1622 or 97137_._3_._peg_._321 or 97137_._3_._peg_._777

Ascorbate and aldarate metabolism
1. rxn07493, EC 2.7.7.-, 2.7.7.69
   Phosphate + H+ + GDP-L-galactose <-> GDP + L-Galactose 1-phosphate  (cytosol)
   Genes: 97137_._3_._peg_._729

Benzoate degradation
1. 4-Carboxymuconolactone carboxy-lyase, EC 4.1.1.44
   H+ + 4-Carboxymuconolactone -> CO2 + 3-oxoadipate-enol-lactone  (cytosol)
   Genes: 97137_._3_._peg_._322 or 97137_._3_._peg_._323
2. 4-hydroxybenzoate,NADPH:oxygen oxidoreductase (1-hydroxylating, decarboxylating), EC 1.14.13.64
   H2O + NADP + CO2 + Quinol -> NADPH + O2 + 2 H+ + 4-Hydroxybenzoate  (cytosol)

L-lysine biosynthesis V
1. rxn04658, EC 1.2.1.-
   NADPH + H+ + N2-Acetyl-L-aminoadipyl-delta-phosphate -> NADP + Phosphate + N2-Acetyl-L-aminoadipate semialdehyde  (cytosol)
   Genes: 97137_._3_._peg_._784

Drug metabolism - other enzymes
1. 5'-deoxy-5-fluorocytidine aminohydrolase, EC 3.5.4.5
   H2O + H+ + 5'-Deoxy-5-fluorocytidine <-> NH3 + Doxifluridine  (cytosol)
   Genes: 97137_._3_._peg_._1430 or 97137_._3_._peg_._1656

C5-Branched dibasic acid metabolism
1. methyloxaloacetate carboxy-lyase (2-oxobutanoate-forming), EC 4.1.1.3
   CO2 + 2-Oxobutyrate <-> H+ + Methyloxaloacetate  (cytosol)
   Genes: 97137_._3_._peg_._682

sedoheptulose bisphosphate bypass
1. ATP:Sedoheptulose 7-phosphate 1-phosphotransferase, EC 2.7.1.11
   ATP + Sedoheptulose7-phosphate <-> ADP + H+ + Sedoheptulose 1,7-bisphosphate  (cytosol)
   Genes: 97137_._3_._peg_._745 or (97137_._3_._peg_._278 or 97137_._3_._peg_._279)

Glyoxylate and dicarboxylate metabolism
1. hydroxypyruvate carboxy-lyase (glycolaldehyde-forming), EC 4.1.1.40
   H+ + Hydroxypyruvate <-> CO2 + Glycolaldehyde  (cytosol)
   Genes: 97137_._3_._peg_._322 or 97137_._3_._peg_._323

Glycosphingolipid biosynthesis - ganglio series
1. D-Galactosyl-N-acetyl-D-galactosaminyl-(N-acetylneuraminyl)-D- galactosyl-D-glucosylceramide galactohydrolase, EC 3.2.1.23
   H2O + GM1 <-> Galactose + GM2  (cytosol)
   Genes: 97137_._3_._peg_._1032

pentose phosphate pathway (oxidative branch) I
1. D-glucose-6-phosphate:NADP+ 1-oxidoreductase, EC 1.1.1.363, 1.1.1.49
   NADP + D-glucose-6-phosphate <-> NADPH + H+ + 6-phospho-D-glucono-1-5-lactone  (cytosol)
   Genes: 97137_._3_._peg_._1176

Folate biosynthesis
1. 7,8-dihydropteroate:L-glutamate ligase (ADP-forming), EC 6.3.2.12, 6.3.2.17
   ATP + L-Glutamate + Dihydropteroate -> ADP + Phosphate + H+ + Dihydrofolate  (cytosol)
   Genes: 97137_._3_._peg_._893 and 97137_._3_._peg_._893
2. Tetrahydrofolate:L-glutamate gamma-ligase (ADP-forming), EC 6.3.2.17
   ATP + L-Glutamate + Tetrahydrofolate -> ADP + Phosphate + H+ + THF-L-glutamate  (cytosol)
   Genes: 97137_._3_._peg_._893 and 97137_._3_._peg_._893

superpathway of pentose and pentitol degradation
1. D-Arabinonate hydro-lyase, EC 4.2.1.5
   D-Arabinonate <-> H2O + 2-Dehydro-3-deoxy-D-xylonate  (cytosol)
   Genes: 97137_._3_._peg_._1110 or 97137_._3_._peg_._1141

L-isoleucine degradation I
1. (S)-3-methyl-2-oxopentanoate:NAD+ 2-oxidoreductase (CoA-methylbutanoylating), EC 1.2.1.-, 1.2.1.25
   NAD + CoA + 3MOP -> NADH + CO2 + 2-Methylbutyryl-CoA  (cytosol)

superpathway of chorismate metabolism
1. 1,4-dihydroxy-2-naphthoate octaprenyltransferase, EC 2.5.1.74
   1-4-Dihydroxy-2-naphthoate + Farnesylfarnesylgeraniol -> CO2 + PPi + 2-Demethylmenaquinol 8  (cytosol)
2. S-adenosylmethione:2-demthylmenaquinole methyltransferase (menaquinone 8), EC 2.1.1.163
   S-Adenosyl-L-methionine + 2-Demethylmenaquinol 8 -> S-Adenosyl-homocysteine + H+ + Menaquinol 8  (cytosol)

L-leucine degradation I
1. 4-methyl-2-oxopentanoate:NAD+ oxidoreductase (CoA-mehtylpropanoylating), EC 1.2.1.25
   NAD + CoA + 4MOP -> NADH + CO2 + Isovaleryl-CoA  (cytosol)

Fatty acid biosynthesis
1. fatty-acyl-ACP hydrolase, EC 3.1.2.14
   ocdca + ACP -> H2O + Octadecanoyl-ACP  (cytosol)
2. FabH, EC 2.3.1.180
   CoA + CO2 + Acetoacetyl-ACP -> Acetyl-CoA + Malonyl-acyl-carrierprotein-  (cytosol)

enterobacterial common antigen biosynthesis
1. UDP-N-acetyl-D-glucosamine:undecaprenyl-phosphate N-acetyl-D-glucosamine phosphotransferase, EC 2.7.8.33
   UDP-N-acetylglucosamine + Undecaprenylphosphate -> UMP + Undecaprenyl diphospho N-acetyl-glucosamine  (cytosol)

Valine, leucine and isoleucine biosynthesis
1. L-Isoleucine:NAD+ oxidoreductase(deaminating), EC 1.4.1.9
   H2O + NAD + L-Isoleucine -> NADH + NH3 + H+ + 3MOP  (cytosol)